One subsystem of SRR9220011.asm1 (Gibbons-Lab/2021_microbiome_course_data), a genome-scale metabolic model of an organism or community that the file does not name: 3 reactions and 3 genes.
The model file names no subsystems; reactions are grouped by the subsystem or pathway that their identifiers have in BiGG, VMH, KEGG or MetaCyc, so a group may be only a fragment of its pathway.

1. Myo-inositol 1-phosphatase
   H2O + 1D-myo-Inositol 1-phosphate => Myo-Inositol + Phosphate  (cytosol)
   Genes: k141_271_12

2. UDP-N-acetylglucosamine diphosphorylase
   N-Acetyl-D-glucosamine 1-phosphate + UTP + H+ => Diphosphate + UDP-N-acetyl-D-glucosamine  (cytosol)
   Genes: k141_25_17

3. UDP-N-acetylglucosamine 1-carboxyvinyltransferase
   Phosphoenolpyruvate + UDP-N-acetyl-D-glucosamine => Phosphate + UDP-N-acetyl-3-O-(1-carboxyvinyl)-D-glucosamine  (cytosol)
   Genes: k141_57_34

Subsystem: Cell Wall/Membrane/Envelope Metabolism